AGORA2 Acinetobacter baumannii OIFC143: Pyruvate metabolism
Organism: Acinetobacter baumannii OIFC143
18 reactions and 28 genes.

- Aminoacetaldehyde + H2O + NAD+ <=> Glycine + 2 H+ + NADH in the cytosol. aldehyde dehydrogenase (aminoacetaldehyde, nad[c]) (EC 1.2.1.3), encoded by ACIN5143_RS08280 or ACIN5143_RS18565 or ACIN5143_RS08155 or ACIN5143_RS09870 or ACIN5143_RS20825 or ACIN5143_RS07250 or ACIN5143_RS24375 or ACIN5143_RS12780. MetaNetX MNXR27865.
- Acetate + ATP <=> Acetyl phosphate + ADP in the cytosol. acetate kinase (EC 2.7.2.1), encoded by ACIN5143_RS24550. MetaNetX MNXR390.
- Acetyl-CoA + phosphate <=> Acetyl phosphate + CoA in the cytosol. phosphotransacetylase (EC 2.3.1.8), encoded by ACIN5143_RS24545. MetaNetX MNXR4502.
- CO2 + NADH + Succinyl-CoA => 2-Oxoglutarate + CoA + NAD+ in the cytosol. 2-Oxogluterate synthase (EC 1.2.4.2, 1.8.1.4, 2.3.1.61), encoded by ACIN5143_RS17425 or ACIN5143_RS17435 or ACIN5143_RS17430. MetaNetX MNXR595.
- D-Glyceraldehyde + H+ + NADH <=> Glycerol + NAD+ in the cytosol. alcohol dehydrogenase (glycerol) (EC 1.1.1.1), encoded by ACIN5143_RS13755 or ACIN5143_RS17355 or ACIN5143_RS12435 or ACIN5143_RS20840 or ACIN5143_RS08160 or ACIN5143_RS21275. MetaNetX MNXR68334.
- 2 Ferricytochrome c + L-lactate => 2 Ferrocytochrome C + 2 H+ + Pyruvate in the cytosol. L-Lactate dehydrogenase, irreversible, encoded by ACIN5143_RS22485.
- D-lactate + NAD+ <=> H+ + NADH + Pyruvate in the cytosol. D-Lactate Dehydrogenase (EC 1.1.1.28), encoded by ACIN5143_RS22490. Rhea 16372; KEGG R00704; MetaNetX MNXR101037.
- H+ + Pyruvate => Acetaldehyde + CO2 in the cytosol. pyruvate decarboxylase (EC 4.1.1.1), encoded by ACIN5143_RS18575. MetaNetX MNXR4550.
- Acetaldehyde + CoA + NAD+ <=> Acetyl-CoA + H+ + NADH in the cytosol. acetaldehyde dehydrogenase (acetylating) (EC 1.2.1.10), no gene assigned. MetaNetX MNXR353.
- Acetyl-CoA + Carboxybiotin-carboxyl-carrier protein => Holocarboxylase (biotin covalent bound to Lys residue of apoC) + Malonyl-CoA in the cytosol. Acetyl-CoA:carbon-dioxide ligase (ADP-forming) (EC 6.4.1.2), encoded by ACIN5143_RS05700 and ACIN5143_RS16610. MetaNetX MNXR48676.
- L-lactate + Ubiquinone-8 => Pyruvate + Ubiquinol-8 in the cytosol. L-Lactate dehydrogenase (ubiquinone) (EC 1.1.2.3), encoded by ACIN5143_RS22485. MetaNetX MNXR55668.
- L-lactate + Menaquinone 8 => Menaquinol 8 + Pyruvate in the cytosol. L-Lactate dehydrogenase (menaquinone) (EC 1.1.2.3), encoded by ACIN5143_RS22485. MetaNetX MNXR69304.
- L-malate + NADP+ => CO2 + NADPH + Pyruvate in the cytosol. Malic Enzyme (NADP) (EC 1.1.1.40), encoded by ACIN5143_RS19210. Rhea 18256; KEGG R00216; MetaNetX MNXR101443.
- H+ + Oxaloacetate + phosphate <=> CO2 + H2O + Phosphoenolpyruvate in the cytosol. phosphoenolpyruvate carboxylase, reversible (EC 4.1.1.31), encoded by ACIN5143_RS13685. MetaNetX MNXR4381.
- 2 Ferricytochrome c + D-lactate => 2 Ferrocytochrome C + 2 H+ + Pyruvate in the cytosol. D-Lactate dehydrogenase irreversible (EC 1.1.2.4, 1.1.2.5), encoded by ACIN5143_RS22490. MetaNetX MNXR68632.
- H2O + (R)-S-lactoylglutathionate(1-) => Reduced glutathione + H+ + D-lactate in the cytosol. Hydroxyacylglutathione Hydrolase (EC 3.1.2.6), encoded by ACIN5143_RS20380. Rhea 25248; KEGG R01736; MetaNetX MNXR100353.
- Reduced glutathione + methylglyoxal => (R)-S-lactoylglutathionate(1-) in the cytosol. Lactoylglutathione Lyase (EC 4.4.1.5), encoded by ACIN5143_RS18685. Rhea 19072; KEGG R02530; MetaNetX MNXR100355.
- D-lactate + Ubiquinone-8 => Pyruvate + Ubiquinol-8 in the cytosol. D-lactate dehydrogenase (EC 1.1.2.4), encoded by ACIN5143_RS22490. MetaNetX MNXR69308.

Genes: ACIN5143_RS08280, ACIN5143_RS18565, ACIN5143_RS08155, ACIN5143_RS09870, ACIN5143_RS20825, ACIN5143_RS07250, ACIN5143_RS24375, ACIN5143_RS12780, ACIN5143_RS05700, ACIN5143_RS16610, ACIN5143_RS24550, ACIN5143_RS17425, ACIN5143_RS17435, ACIN5143_RS17430, ACIN5143_RS13755, ACIN5143_RS17355, ACIN5143_RS12435, ACIN5143_RS20840, ACIN5143_RS08160, ACIN5143_RS21275, ACIN5143_RS22490, ACIN5143_RS20380, ACIN5143_RS18685, ACIN5143_RS22485, ACIN5143_RS19210, ACIN5143_RS13685, ACIN5143_RS24545, ACIN5143_RS18575